Thiamine metabolism in Pseudomonas mendocina DLHK
Subsystem of AGORA2 Pseudomonas mendocina DLHK, a genome-scale metabolic model of Pseudomonas mendocina DLHK, version 2.01. It holds 9 reactions and 8 genes.
Reactions are grouped by the subsystem they have in other AGORA2 strains.

1. 4-amino-5-hydroxymethyl-2-methylpyrimidine synthetase (AHMMPS)
   5-amino-1-(5-phospho-D-ribosyl)imidazole + H2O → 4-Amino-5-hydroxymethyl-2-methylpyrimidine + glycolaldehyde + 0.5 O2 + phosphate  (cytoplasm)
   Genes: A471_RS18250

2. hydroxymethylpyrimidine kinase (ATP) (HMPK1), EC 2.7.1.49
   4-Amino-5-hydroxymethyl-2-methylpyrimidine + ATP → 4-Amino-2-methyl-5-phosphomethylpyrimidine + ADP + H+  (cytoplasm)
   Genes: A471_RS01475

3. phosphomethylpyrimidine kinase (PMPK), EC 2.7.4.7
   4-Amino-2-methyl-5-phosphomethylpyrimidine + ATP → 2-Methyl-4-amino-5-hydroxymethylpyrimidine diphosphate + ADP  (cytoplasm)
   Genes: A471_RS01475

4. thiamine-phosphate diphosphorylase (TMPPP), EC 2.5.1.3
   2-Methyl-4-amino-5-hydroxymethylpyrimidine diphosphate + 4-Methyl-5-(2-phosphoethyl)-thiazole + H+ → Diphosphate + Thiamin monophosphate  (cytoplasm)
   Genes: A471_RS01470

5. thiamine-phosphate kinase (TMPK), EC 2.7.4.16
   ATP + Thiamin monophosphate → ADP + Thiamine diphosphate  (cytoplasm)
   Genes: A471_RS11215

6. 4-amino-2-methyl-5-phosphomethylpyrimidine synthetase (AMPMS2)
   5-amino-1-(5-phospho-D-ribosyl)imidazole + H2O + NAD+ → 4-Amino-2-methyl-5-phosphomethylpyrimidine + 2 Formate + 3 H+ + NADH  (cytoplasm)

7. Glycine oxidase (GLYO), EC 1.4.3.19
   Glycine + O2 → Hydrogen peroxide + Iminoglycine  (cytoplasm)
   Genes: A471_RS08860

8. Glycine oxidase (GLYO1), EC 1.4.3.19, 1.4.3.3
   Glycine + H2O + O2 → glyoxylate + Hydrogen peroxide + Ammonium  (cytoplasm)
   Genes: A471_RS08860

9. thiazole phosphate synthesis (THZPSN)
   ATP + L-cysteine + 1-deoxy-D-xylulose 5-phosphate + L-tyrosine → 4-Hydroxy-benzyl alcohol + 4-Methyl-5-(2-phosphoethyl)-thiazole + L-alanine + AMP + CO2 + H2O + H+ + Diphosphate  (cytoplasm)
   Genes: unknown gene and A471_RS20805 and unknown genes and A471_RS14360 and A471_RS20800

Genes: A471_RS18250, A471_RS08860, A471_RS01475, A471_RS20805, A471_RS14360, A471_RS20800, A471_RS11215, A471_RS01470